Cardiolipin Biosynthesis CL(18:0/16:0/20:4(5Z,8Z,11Z,14Z)/18:4(6Z,9Z,12Z,15Z)) (SMP0212134)

Organism: Homo sapiens
Category: Metabolite Pathway / Metabolic

Summary:
Cardiolipin (CL) is an important component of the inner mitochondrial membrane where it constitutes about 20% of the total lipid composition. It is essential for the optimal function of numerous enzymes that are involved in mitochondrial energy metabolism (Wikipedia). Cardiolipin biosynthesis occurs mainly in the mitochondria, but there also exists an alternative synthesis route for CDP-diacylglycerol that takes place in the endoplasmic reticulum. This second route may supplement this pathway. All membrane-localized enzymes are coloured dark green in the image. First, dihydroxyacetone phosphate (or glycerone phosphate) from glycolysis is used by the cytosolic enzyme glycerol-3-phosphate dehydrogenase [NAD(+)] to synthesize sn-glycerol 3-phosphate. Second, the mitochondrial outer membrane enzyme glycerol-3-phosphate acyltransferase esterifies an acyl-group to the sn-1 position of sn-glycerol 3-phosphate to form 1-acyl-sn-glycerol 3-phosphate (lysophosphatidic acid or LPA). Third, the enzyme 1-acyl-sn-glycerol-3-phosphate acyltransferase converts LPA into phosphatidic acid (PA or 1,2-diacyl-sn-glycerol 3-phosphate) by esterifying an acyl-group to the sn-2 position of the glycerol backbone. PA is then transferred to the inner mitochondrial membrane to continue cardiolipin synthesis. Fourth, magnesium-dependent phosphatidate cytidylyltransferase catalyzes the conversion of PA into CDP-diacylglycerol. Fifth, CDP-diacylglycerol--glycerol-3-phosphate 3-phosphatidyltransferase synthesizes phosphatidylglycerophosphate (PGP). Sixth, phosphatidylglycerophosphatase and protein-tyrosine phosphatase dephosphorylates PGP to form phosphatidylglycerol (PG). Last, cardiolipin synthase catalyzes the synthesis of cardiolipin by transferring a phosphatidyl group from a second CDP-diacylglycerol to PG. It requires a divalent metal cation cofactor.

Reactions among these elements:
1. Cytidine triphosphate + PA(18:0/16:0) => Pyrophosphate + CDP-DG(18:0/16:0); enzyme: Phosphatidate cytidylyltransferase 2 (CDS2)
2. Dihydroxyacetone phosphate + NADH => Glycerol 3-phosphate + NAD; enzyme: Glycerol-3-phosphate dehydrogenase [NAD(+)], cytoplasmic (GPD1)
3. CDP-DG(18:0/16:0) + Glycerol 3-phosphate => PGP(18:0/16:0) + Cytidine monophosphate; enzyme: CDP-diacylglycerol--glycerol-3-phosphate 3-phosphatidyltransferase, mitochondrial (PGS1)

Proteins:
Glycerol-3-phosphate dehydrogenase [NAD(+)], cytoplasmic (GPD1, P21695); 1-Acyl-sn-glycerol-3-phosphate acyltransferase epsilon (AGPAT5, Q9NUQ2); Phosphatidate cytidylyltransferase 2 (CDS2, O95674); CDP-diacylglycerol--glycerol-3-phosphate 3-phosphatidyltransferase, mitochondrial (PGS1, Q32NB8); Phosphatidylglycerophosphatase and protein-tyrosine phosphatase 1 (PTPMT1, Q8WUK0); Cardiolipin synthase (CRLS1, Q9UJA2); Glycerol-3-phosphate acyltransferase

Genes in the diagram:
GPAM

Metabolites:
CDP-DG(18:0/16:0); Coenzyme A; Cytidine monophosphate; Cytidine triphosphate; Dihydroxyacetone phosphate; Glycerol 3-phosphate; Heptadecanoyl-CoA; Hydrogen Ion; LysoPA(18:0/0:0); NAD; NADH; PA(18:0/16:0); PG(16:0/16:0); PGP(18:0/16:0); Phosphate; Pyrophosphate; Water

References:
PMID 16678169, PMID 21173190, PMID 22409430, PMID 18238778, PMID 16460752, PMID 24549054, PMID 7772607, PMID 14702039, PMID 17974005